Sesquiterpenoid and triterpenoid biosynthesis in Rhodopirellula baltica (strain SH1)
Subsystem of Path2Models BMID000000141800, a genome-scale metabolic model of Rhodopirellula baltica (strain SH1). It holds 2 reactions and 3 genes.
The model assigns no subsystems; reactions are grouped by the KEGG pathway of their KEGG reaction, so a group may be only a fragment of its pathway. Arrows are two-way because the pipeline did not curate directions.

- squalene ⇌ hop-22(29)-ene in the intracellular. squalene mutase (cyclizing) (EC 5.4.99.17), encoded by RB11156 or RB2998 or RB5934.
- H2O + squalene ⇌ hopan-22-ol in the intracellular. squalene mutase (cyclizing) (EC 4.2.1.129, 5.4.99.17), encoded by RB11156 or RB2998 or RB5934.

Genes: RB11156, RB2998, RB5934